One subsystem of Latilactobacillus_fuchuensis_ELA214068_testmultiplegenomes (TheMEMOLab/SalmonMicrobialGenomeAtlas_SMGA), a genome-scale metabolic model of Latilactobacillus fuchuensis: 9 reactions and 8 genes.
The model file names no subsystems; reactions are grouped by the subsystem or pathway that their identifiers have in BiGG, VMH, KEGG or MetaCyc, so a group may be only a fragment of its pathway.

1. GTP 8 9 hydrolase, EC 3.5.4.16
   H2O + GTP -> Formamidopyrimidine nucleoside triphosphate  (cytosol)
   Genes: Latilactobacillus_fuchuensis_ELA214068__testmultiplegenomes.RAST.CDS.1282

2. formamidopyrimidine nucleoside triphosphate amidohydrolase, EC 3.5.4.16
   H2O + Formamidopyrimidine nucleoside triphosphate <-> H+ + Formate + 2,5-Diaminopyrimidine nucleoside triphosphate  (cytosol)
   Genes: Latilactobacillus_fuchuensis_ELA214068__testmultiplegenomes.RAST.CDS.1282

3. 2 5 Diaminopyrimidine nucleoside triphosphate mutase, EC 3.5.4.16
   2,5-Diaminopyrimidine nucleoside triphosphate <-> 2,5-Diamino-6-(5-triphosphoryl-3,4-trihydroxy-2-oxopentyl)- amino-4-oxopyrimidine  (cytosol)
   Genes: Latilactobacillus_fuchuensis_ELA214068__testmultiplegenomes.RAST.CDS.1282 or Latilactobacillus_fuchuensis_ELA214068__testmultiplegenomes.RAST.CDS.889

4. 2 Amino 4 hydroxy 6 erythro 1 2 3 trihydroxypropyl dihydropteridine triphosphate hydrolase, EC 3.5.4.16
   2,5-Diamino-6-(5-triphosphoryl-3,4-trihydroxy-2-oxopentyl)- amino-4-oxopyrimidine -> H2O + 2-Amino-4-hydroxy-6-(erythro-1,2,3-trihydroxypropyl)dihydropteridine triphosphate  (cytosol)
   Genes: Latilactobacillus_fuchuensis_ELA214068__testmultiplegenomes.RAST.CDS.573 or Latilactobacillus_fuchuensis_ELA214068__testmultiplegenomes.RAST.CDS.1282

5. 2 amino 4 hydroxy 6 D erythro 1 2 3 trihydroxypropyl 7 8 dihydropteridine glycolaldehyde lyase, EC 4.1.2.25
   Dihydroneopterin <-> 6-hydroxymethyl dihydropterin + Glycolaldehyde  (cytosol)
   Genes: Latilactobacillus_fuchuensis_ELA214068__testmultiplegenomes.RAST.CDS.1280

6. 2 amino 4 hydroxy 6 hydroxymethyl 7 8 dihydropteridine 4 aminobenzoate 2 amino 4 hydroxydihydropteridine 6 methenyltransferase, EC 2.5.1.15
   4-Aminobenzoate + 6-hydroxymethyl dihydropterin <-> H2O + Dihydropteroate  (cytosol)
   Genes: Latilactobacillus_fuchuensis_ELA214068__testmultiplegenomes.RAST.CDS.1284 or Latilactobacillus_fuchuensis_ELA214068__testmultiplegenomes.RAST.CDS.1281

7. 7 8 dihydropteroate L glutamate ligase ADP forming, EC 6.3.2.12, 6.3.2.17
   ATP + L-Glutamate + Dihydropteroate -> H+ + ADP + Phosphate + 7,8-Dihydrofolate  (cytosol)
   Genes: (Latilactobacillus_fuchuensis_ELA214068__testmultiplegenomes.RAST.CDS.1283 or Latilactobacillus_fuchuensis_ELA214068__testmultiplegenomes.RAST.CDS.201) and (Latilactobacillus_fuchuensis_ELA214068__testmultiplegenomes.RAST.CDS.1283 or Latilactobacillus_fuchuensis_ELA214068__testmultiplegenomes.RAST.CDS.201)

8. ATP 2 amino 4 hydroxy 6 hydroxymethyl 7 8 dihydropteridine 6 pyrophosphotransferase, EC 2.7.6.3
   ATP + 6-hydroxymethyl dihydropterin -> H+ + AMP + 6-hydroxymethyl-dihydropterin pyrophosphate  (cytosol)
   Genes: Latilactobacillus_fuchuensis_ELA214068__testmultiplegenomes.RAST.CDS.1281

9. 2 amino 4 hydroxy 6 hydroxymethyl 7 8 dihydropteridine diphosphate 4 aminobenzoate 2 amino 4 hydroxydihydropteridine 6 methenyltransferase, EC 2.5.1.15
   4-Aminobenzoate + 6-hydroxymethyl-dihydropterin pyrophosphate -> H+ + Diphosphate + Dihydropteroate  (cytosol)
   Genes: Latilactobacillus_fuchuensis_ELA214068__testmultiplegenomes.RAST.CDS.1284 or Latilactobacillus_fuchuensis_ELA214068__testmultiplegenomes.RAST.CDS.1281

Subsystem: Folate biosynthesis